Organism: Rattus norvegicus
Category: Metabolite Pathway / Metabolic

## Summary
A triglyceride (TG, triacylglycerol, TAG, or triacylglyceride) is an ester derived from glycerol and three fatty acids. Triglycerides are the main constituents of body fat in humans and other animals, as well as vegetable fat. They are also present in the blood to enable the bidirectional transference of adipose fat and blood glucose from the liver, and are a major component of human skin oils (Wikipedia). De novo biosynthesis of triglycerides is also known as the phosphatidic acid pathway, and it is mainly associated with the liver and adipose tissue. All membrane-localized enzymes are coloured dark green in the image. First, dihydroxyacetone phosphate (or glycerone phosphate) from glycolysis is used by the cytosolic enzyme glycerol-3-phosphate dehydrogenase [NAD(+)] to synthesize sn-glycerol 3-phosphate. Second, the mitochondrial outer membrane enzyme glycerol-3-phosphate acyltransferase esterifies an acyl-group to the sn-1 position of sn-glycerol 3-phosphate to form 1-acyl-sn-glycerol 3-phosphate (lysophosphatidic acid or LPA). The next three steps are localized to the endoplasmic reticulum membrane. The enzyme 1-acyl-sn-glycerol-3-phosphate acyltransferase converts LPA into phosphatidic acid (1,2-diacyl-sn-glycerol 3-phosphate) by esterifying an acyl-group to the sn-2 position of the glycerol backbone. Next, magnesium-dependent phosphatidate phosphatase catalyzes the conversion of phosphatidic acid into diacylglycerol. Last, the enzyme diacylglycerol O-acyltransferase synthesizes triacylglycerol from diacylglycerol and a fatty acyl-CoA.

## Proteins
Glycerol-3-phosphate dehydrogenase [NAD(+)] (Gpd1l, D3ZAP9); Glycerol-3-phosphate acyltransferase 2, mitochondrial (Gpat2, D3ZI76); 1-acylglycerol-3-phosphate O-acyltransferase 1; Lipin 2; Diacylglycerol O-acyltransferase 1 (Dgat1, Q9ERM3)

## Metabolites
Coenzyme A; DG(8:0/8:0/0:0); Dihydroxyacetone phosphate; Glycerol 3-phosphate; Hydrogen Ion; Isoheptadecanoyl-CoA; LPA(8:0/0:0); NAD; NADH; Octanoyl-CoA; PA(8:0/8:0); Phosphate; TG(8:0/8:0/i-17:0); Water

## Reactions and transport
1. NADH + Dihydroxyacetone phosphate + Hydrogen Ion => NAD + Glycerol 3-phosphate; catalyst: Glycerol-3-phosphate dehydrogenase [NAD(+)], cytoplasmic (Gpd1l)
2. Octanoyl-CoA + Glycerol 3-phosphate => Coenzyme A + LPA(8:0/0:0); catalyst: Glycerol-3-phosphate acyltransferase 2, mitochondrial (Gpat2)
3. Transport: LPA(8:0/0:0) [Mitochondrial Outer Membrane] => LPA(8:0/0:0) [Endoplasmic Reticulum Membrane]
4. LPA(8:0/0:0) + Octanoyl-CoA => Coenzyme A + PA(8:0/8:0); catalyst: 1-acylglycerol-3-phosphate O-acyltransferase 1
5. PA(8:0/8:0) + Water => DG(8:0/8:0/0:0) + Phosphate; catalyst: Lipin 2
6. DG(8:0/8:0/0:0) + Isoheptadecanoyl-CoA => Coenzyme A + TG(8:0/8:0/i-17:0); catalyst: Diacylglycerol O-acyltransferase (Dgat1)

## Linked pathways
Glycolysis via Dihydroxyacetone phosphate

## References
PMID 15057822, PMID 22673903

Pathway: De Novo Triacylglycerol Biosynthesis TG(8:0/8:0/i-17:0) (SMP0106500, PW107541)